Alternate Carbon Metabolism in Dysgonomonas mossii DSM 22836
Subsystem of EMBL GEMs Dysgonomonas mossii DSM 22836, a genome-scale metabolic model of Dysgonomonas mossii DSM 22836. It holds 80 reactions and 69 genes.
The model file names no subsystems; reactions are grouped by the subsystem or pathway that their identifiers have in BiGG, VMH, KEGG or MetaCyc, so a group may be only a fragment of its pathway.

1. S-Propane-1,2-diol facilitated transport (12PPDt)
   (S)-Propane-1,2-diol [extracellular space] ⇌ (S)-Propane-1,2-diol [cytosol]

2. Lacaldehyde reductase (S-propane-1,2-diol forming) (LCARS), EC 1.1.1.77
   H+ + L-Lactaldehyde + NADH ⇌ (S)-Propane-1,2-diol + NAD+  (cytosol)

3. 2-dehydro-D-gluconate reductase (NADH) (2DGLCNRx)
   H+ + NADH + 2-Dehydro-D-gluconate → D-Gluconate + NAD+  (cytosol)
   Genes: HMPREF9456_RS02225 [WP_006841823_1]

4. 5-dehydro-D-gluconate reductase (5DGLCNR), EC 1.1.1.69
   5-Dehydro-D-gluconate + H+ + NADPH ⇌ D-Gluconate + NADP+  (cytosol)
   Genes: HMPREF9456_RS08550 [WP_006843102_1]

5. 2-dehydro-D-gluconate reductase (NADPH) (2DGLCNRy), EC 1.1.1.215
   H+ + NADPH + 2-Dehydro-D-gluconate → D-Gluconate + NADP+  (cytosol)
   Genes: HMPREF9456_RS02225 [WP_006841823_1]

6. Arabinose-5-phosphate isomerase (A5PISO), EC 5.3.1.13
   D-Ribulose 5-phosphate ⇌ D-Arabinose 5-phosphate  (cytosol)
   Genes: HMPREF9456_RS01270 [WP_006841631_1]

7. Alpha-amylase (AAMYL)
   1,4-alpha-D-glucan → Maltohexaose  (cytosol)
   Genes: HMPREF9456_RS06125 [WP_006842616_1]

8. Amylomaltase (maltohexaose) (AMALT4), EC 2.4.1.25
   Maltose + Maltohexaose → D-Glucose + Maltoheptaose  (cytosol)
   Genes: HMPREF9456_RS05315 [WP_006842445_1]

9. Xylose isomerase (XYLI2), EC 5.3.1.5
   D-Glucose ⇌ D-Fructose  (cytosol)
   Genes: xylA [WP_006842491_1]

10. Hexokinase (D-fructose:ATP) (HEX7), EC 2.7.1.4
   ATP + D-Fructose → ADP + D-Fructose 6-phosphate + H+  (cytosol)
   Genes: HMPREF9456_RS07030 [WP_006842802_1] or HMPREF9456_RS10395 [WP_006843484_1]

11. D-fructose 6-phosphate phosphatase (F6PP)
   D-Fructose 6-phosphate + H2O → D-Fructose + Phosphate  (cytosol)
   Genes: HMPREF9456_RS16165 [WP_006844646_1]

12. Mannose-6-phosphate isomerase (MAN6PI), EC 5.3.1.8
   D-Mannose 6-phosphate ⇌ D-Fructose 6-phosphate  (cytosol)
   Genes: HMPREF9456_RS09615 [WP_006843320_1] or HMPREF9456_RS09930 [WP_006843382_1]

13. Maltodextrin glucosidase (maltoheptaose) (MLTG5), EC 3.2.1.20
   H2O + Maltoheptaose → D-Glucose + Maltohexaose  (cytosol)
   Genes: HMPREF9456_RS03830 [WP_006842146_1] or HMPREF9456_RS05295 [WP_006842441_1]

14. Maltodextrin glucosidase (maltohexaose) (MLTG4), EC 3.2.1.20
   H2O + Maltohexaose → D-Glucose + Maltopentaose  (cytosol)
   Genes: HMPREF9456_RS03830 [WP_006842146_1] or HMPREF9456_RS05295 [WP_006842441_1]

15. Amylomaltase (maltopentaose) (AMALT3), EC 2.4.1.25
   Maltose + Maltopentaose → D-Glucose + Maltohexaose  (cytosol)
   Genes: HMPREF9456_RS05315 [WP_006842445_1]

16. Maltodextrin glucosidase (maltopentaose) (MLTG3), EC 3.2.1.74
   H2O + Maltopentaose → D-Glucose + Maltotetraose  (cytosol)
   Genes: HMPREF9456_RS03830 [WP_006842146_1] or HMPREF9456_RS05295 [WP_006842441_1]

17. Amylomaltase (maltotetraose) (AMALT2), EC 2.4.1.25
   Maltose + Maltotetraose → D-Glucose + Maltopentaose  (cytosol)
   Genes: HMPREF9456_RS05315 [WP_006842445_1]

18. Maltodextrin glucosidase (maltotetraose) (MLTG2)
   H2O + Maltotetraose → D-Glucose + Maltotriose  (cytosol)
   Genes: HMPREF9456_RS03830 [WP_006842146_1] or HMPREF9456_RS05295 [WP_006842441_1]

19. Amylomaltase (maltotriose) (AMALT1), EC 2.4.1.25
   Maltose + Maltotriose → D-Glucose + Maltotetraose  (cytosol)
   Genes: HMPREF9456_RS05315 [WP_006842445_1]

20. Maltodextrin glucosidase (maltotriose) (MLTG1), EC 3.2.1.20
   H2O + Maltotriose → D-Glucose + Maltose  (cytosol)
   Genes: HMPREF9456_RS03830 [WP_006842146_1] or HMPREF9456_RS05295 [WP_006842441_1]

21. N-acetylmuramate 6-phosphate hydrolase (ACM6PH), EC 4.2.1.126
   N-acetylmuramate 6-phosphate + H2O → N-Acetyl-D-glucosamine 6-phosphate + D-Lactate  (cytosol)
   Genes: murQ [WP_006842707_1]

22. N-acetylmannosamine 6-phosphate epimerase (AMANAPEr), EC 5.1.3.9
   N-Acetyl-D-mannosamine 6-phosphate ⇌ N-Acetyl-D-glucosamine 6-phosphate  (cytosol)

23. N-acetyl-D-mannosamine kinase (AMANK), EC 2.7.1.60
   N-Acetyl-D-mannosamine + ATP → N-Acetyl-D-mannosamine 6-phosphate + ADP + H+  (cytosol)

24. L-fucose isomerase (ARABDI), EC 5.3.1.3
   D Arabinose ⇌ D-Ribulose  (cytosol)
   Genes: WP_006841738.1 or HMPREF9456_RS03905 [WP_006842161_1]

25. L-arabinose isomerase (ARAI), EC 5.3.1.4
   L-Arabinose ⇌ L-Ribulose  (cytosol)
   Genes: araA [WP_006843621_1]

26. L-ribulokinase (L-ribulose) (RBK_L1), EC 2.7.1.16
   ATP + L-Ribulose → ADP + H+ + L-Ribulose 5-phosphate  (cytosol)
   Genes: HMPREF9456_RS11090 [WP_006843622_1]

27. L-ribulose-phosphate 4-epimerase (RBP4E), EC 5.1.3.4
   L-Ribulose 5-phosphate ⇌ D-Xylulose 5-phosphate  (cytosol)
   Genes: araD [WP_018075004_1]

28. 3,5-cyclic-nucleotide phosphodiesterase (CDGUNPD)
   H2O + Cyclic diguanosine monophosphate → H+ + 5-Phosphoguanylyl(3->5)guanosine  (cytosol)
   Genes: HMPREF9456_RS07410 [WP_006842878_1] or HMPREF9456_RS10795 [WP_006843562_1] or HMPREF9456_RS11295 [WP_006843665_1]

29. Deoxyribokinase (DRBK), EC 2.7.1.15
   ATP + Deoxyribose → 2-Deoxy-D-ribose 5-phosphate + ADP + H+  (cytosol)
   Genes: HMPREF9456_RS07030 [WP_006842802_1]

30. Deoxyribose-phosphate aldolase (DRPA), EC 4.1.2.4
   2-Deoxy-D-ribose 5-phosphate → Acetaldehyde + Glyceraldehyde 3-phosphate  (cytosol)
   Genes: deoC [WP_006841610_1]

31. Tagatose-bisphosphate aldolase (TGBPA), EC 4.1.2.40
   D-Tagatose 1,6-biphosphate ⇌ Dihydroxyacetone phosphate + Glyceraldehyde 3-phosphate  (cytosol)

32. Alkaline phosphatase (ALKP), EC 3.1.3.2
   Dihydroxyacetone phosphate + H2O → Dihydroxyacetone + Phosphate  (cytosol)
   Genes: HMPREF9456_RS12735 [WP_006843948_1] or HMPREF9456_RS10535 [WP_018074983_1]

33. L-fuculose 1-phosphate aldolase (FCLPA), EC 4.1.2.17
   L-Fuculose 1-phosphate ⇌ Dihydroxyacetone phosphate + L-Lactaldehyde  (cytosol)
   Genes: HMPREF9456_RS03910 [WP_006842162_1]

34. Glycerol-3-phosphate dehydrogenase (NADP) (G3PD2), EC 1.1.1.94
   Glycerol 3-phosphate + NADP+ ⇌ Dihydroxyacetone phosphate + H+ + NADPH  (cytosol)
   Genes: HMPREF9456_RS02610 [WP_006841900_1]

35. Phosphopentomutase 2 (deoxyribose) (PPM2), EC 5.4.2.7
   2-Deoxy-D-ribose 1-phosphate ⇌ 2-Deoxy-D-ribose 5-phosphate  (cytosol)

36. D(-)-tartrate dehydratase (DTARTD), EC 4.2.1.81
   D-tartrate → H2O + Oxaloacetate  (cytosol)
   Genes: queD [WP_006841749_1] or HMPREF9456_RS12015 [WP_006843807_1]

37. L-fucose isomerase (FCI), EC 5.3.1.3
   L-Fucose ⇌ L-fuculose  (cytosol)
   Genes: HMPREF9456_RS03905 [WP_006842161_1]

38. L-fuculokinase (FCLK), EC 2.7.1.51
   ATP + L-fuculose → ADP + L-Fuculose 1-phosphate + H+  (cytosol)

39. Beta-fructofuranosidase (FFSD), EC 3.2.1.26
   H2O + Sucrose 6-phosphate → D-Fructose + D-Glucose 6-phosphate  (cytosol)
   Genes: cobU [WP_006843098_1]

40. Phosphoglucomutase (PGMT), EC 5.4.2.5
   D-Glucose 1-phosphate ⇌ D-Glucose 6-phosphate  (cytosol)
   Genes: WP_006842323.1 or HMPREF9456_RS08030 [WP_006842999_1] or HMPREF9456_RS14995 [WP_006844408_1]

41. Glucosamine-6-phosphate deaminase (G6PDA), EC 3.5.99.6
   D-Glucosamine 6-phosphate + H2O → D-Fructose 6-phosphate + Ammonium  (cytosol)
   Genes: HMPREF9456_RS03260 [WP_006842029_1] or nagB [WP_006842030_1]

42. A-galactosidase (melibiose) (GALS3), EC 3.2.1.22
   H2O + Melibiose → D-Galactose + D-Glucose  (cytosol)
   Genes: HMPREF9456_RS03830 [WP_006842146_1]

43. Galactokinase (GALKr), EC 2.7.1.6
   ATP + D-Galactose ⇌ ADP + Alpha-D-Galactose 1-phosphate + H+  (cytosol)
   Genes: galK [WP_006842687_1]

44. Galactitol-1-phosphate dehydrogenase (GLTPD), EC 1.1.1.251, 1.1.1.
   Galactitol 1-phosphate + NAD+ ⇌ H+ + NADH + D-Tagatose 6-phosphate  (cytosol)

45. Phosphofructokinase (PFK_2), EC 2.7.1.56
   ATP + D-Tagatose 6-phosphate → ADP + H+ + D-Tagatose 1,6-biphosphate  (cytosol)
   Genes: pfkA [WP_006844466_1]

46. Glucuronate isomerase (D-glucuronate) (GUI1), EC 5.3.1.12
   D-Glucuronate ⇌ D-Fructuronate  (cytosol)
   Genes: uxaC [WP_006843923_1]

47. Mannonate oxidoreductase (MANAO), EC 1.1.1.57
   D-Mannonate + NAD+ ⇌ D-Fructuronate + H+ + NADH  (cytosol)

48. Glucuronate isomerase (D-galacturonate) (GUI2), EC 5.3.1.12
   D-Galacturonate ⇌ D-Tagaturonate  (cytosol)
   Genes: uxaC [WP_006843923_1]

49. Hydroxypyruvate reductase (NADH) (HPYRRx), EC 1.1.1.81
   H+ + Hydroxypyruvate + NADH → (R)-Glycerate + NAD+  (cytosol)
   Genes: HMPREF9456_RS02225 [WP_006841823_1] or HMPREF9456_RS05020 [WP_006842383_1] or HMPREF9456_RS09155 [WP_006843228_1]

50. Hydroxypyruvate reductase (NADPH) (HPYRRy), EC 1.1.1.81
   H+ + Hydroxypyruvate + NADPH → (R)-Glycerate + NADP+  (cytosol)
   Genes: HMPREF9456_RS02225 [WP_006841823_1]

51. Ketoinositol reductase (INOSR)
   Myo-Inositol + NADP+ ⇌ H+ + NADPH + 2-Inosose  (cytosol)
   Genes: HMPREF9456_RS00760 [WP_006841528_1] or HMPREF9456_RS04595 [WP_006842300_1]

52. B-galactosidase (LACZ), EC 3.2.1.23
   H2O + Lactose → D-Galactose + D-Glucose  (cytosol)
   Genes: HMPREF9456_RS01670 [WP_006841713_1] or HMPREF9456_RS05510 [WP_006842488_1] or bglX [WP_006844547_1] or HMPREF9456_RS16150 [WP_006844643_1]

53. B-galactosidase (LACZpp), EC 3.2.1.23
   H2O + Lactose → D-Galactose + D-Glucose  (periplasm)
   Genes: bglX [WP_006842131_1] or bglX [WP_006844547_1]

54. D-mannonate hydrolyase (MNNH), EC 4.2.1.8
   D-Mannonate → 2-Dehydro-3-deoxy-D-gluconate + H2O  (cytosol)
   Genes: uxuA [WP_006843101_1]

55. 2-dehydro-3-deoxygluconokinase (DDGLK), EC 2.7.1.45
   2-Dehydro-3-deoxy-D-gluconate + ATP → 2-Dehydro-3-deoxy-D-gluconate 6-phosphate + ADP + H+  (cytosol)
   Genes: HMPREF9456_RS07030 [WP_006842802_1] or HMPREF9456_RS12615 [WP_006843925_1]

56. 2-Oxobutanoate formate lyase (OBTFL), EC 2.3.1.54
   2-Oxobutanoate + CoA → Formate + Propanoyl-CoA  (cytosol)
   Genes: pflB [WP_006841892_1] or (pflA [WP_006841891_1] and pflB [WP_006841892_1])

57. Propanoyl-CoA: succinate CoA-transferase (PPCSCT), EC 2.8.3.1
   Propanoyl-CoA + Succinate → Propionate (n-C3:0) + Succinyl-CoA  (cytosol)
   Genes: HMPREF9456_RS08370 [WP_018074874_1]

58. Propionate kinase (PPAKr), EC 2.7.2.15
   ADP + Propanoyl phosphate ⇌ ATP + Propionate (n-C3:0)  (cytosol)
   Genes: HMPREF9456_RS03505 [WP_006842079_1]

59. Methylmalonyl-CoA mutase (MMM)
   Succinyl-CoA → (S)-Methylmalonyl-CoA  (cytosol)
   Genes: scpA [WP_006843132_1]

60. Methylmalonyl-CoA epimerase (MME), EC 5.1.99.1
   (R)-Methylmalonyl-CoA ⇌ (S)-Methylmalonyl-CoA  (cytosol)
   Genes: mce [WP_006842412_1]

61. Methylmalonyl-CoA mutase (MMM2), EC 5.4.99.2
   Succinyl-CoA → (R)-Methylmalonyl-CoA  (cytosol)
   Genes: scpA [WP_006843132_1]

62. Phosphate acetyltransferase (PTA2), EC 2.3.1.8
   Phosphate + Propanoyl-CoA → CoA + Propanoyl phosphate  (cytosol)
   Genes: pta [WP_006842077_1]

63. 2-oxopent-4-enoate hydratase (OP4ENH), EC 4.2.1.80
   H2O + 2-Oxopent-4-enoate → 4-Hydroxy-2-oxopentanoate  (cytosol)

64. 4-hydroxy-2-oxopentanoate aldolase (HOPNTAL), EC 4.1.3.39
   4-Hydroxy-2-oxopentanoate → Acetaldehyde + Pyruvate  (cytosol)
   Genes: HMPREF9456_RS09580 [WP_006843312_1]

65. Phosphoglycolate phosphatase (PGLYCP), EC 3.1.3.18
   2-Phosphoglycolate + H2O → Glycolate + Phosphate  (cytosol)
   Genes: HMPREF9456_RS02645 [WP_006841907_1] or HMPREF9456_RS10250 [WP_006843454_1]

66. Glycolate oxidase (GLYCTO3)
   Glycolate + Menaquinone 8 → Glyoxylate + Menaquinol 8  (cytosol)

67. Phosphomannomutase (PMANM), EC 5.4.2.8
   D-Mannose 1-phosphate ⇌ D-Mannose 6-phosphate  (cytosol)
   Genes: HMPREF9456_RS08310 [WP_006843053_1] or glmM [WP_006844149_1]

68. Mannose 6-phosphate phosphatase (MN6PP)
   H2O + D-Mannose 6-phosphate → D-Mannose + Phosphate  (cytosol)
   Genes: HMPREF9456_RS16165 [WP_006844646_1]

69. Hexokinase (D-mannose:ATP) (HEX4), EC 2.7.1.7
   ATP + D-Mannose → ADP + H+ + D-Mannose 6-phosphate  (cytosol)
   Genes: HMPREF9456_RS10395 [WP_006843484_1]

70. Sucrose hydrolyzing enzyme (SUCR), EC 3.2.1.48
   H2O + Sucrose → D-Fructose + D-Glucose  (cytosol)
   Genes: HMPREF9456_RS05295 [WP_006842441_1] or cobU [WP_006843098_1]

71. Trehalose-6-phosphate hydrolase (TRE6PH), EC 3.2.1.93
   H2O + Alpha,alpha'-Trehalose 6-phosphate → D-Glucose 6-phosphate + D-Glucose  (cytosol)
   Genes: HMPREF9456_RS05295 [WP_006842441_1] or HMPREF9456_RS05310 [WP_006842444_1]

72. UDPglucose 4-epimerase (UDPG4E), EC 5.1.3.2
   UDPglucose ⇌ UDPgalactose  (cytosol)
   Genes: galE [WP_006841728_1] or HMPREF9456_RS03970 [WP_006842176_1] or HMPREF9456_RS10415 [WP_006843488_1] or HMPREF9456_RS10450 [WP_006843495_1]

73. Xylose isomerase (XYLI1), EC 5.3.1.5
   D-Xylose ⇌ D-Xylulose  (cytosol)
   Genes: xylA [WP_006842491_1]

74. Xylulokinase (XYLK), EC 2.7.1.17
   ATP + D-Xylulose → ADP + H+ + D-Xylulose 5-phosphate  (cytosol)
   Genes: HMPREF9456_RS05520 [WP_006842490_1] or HMPREF9456_RS11090 [WP_006843622_1]

75. L-xylulokinase (XYLK2), EC 2.7.1.53
   ATP + L-Xylulose → ADP + H+ + L-Xylulose 5-phosphate  (cytosol)
   Genes: HMPREF9456_RS11090 [WP_006843622_1]

76. L-xylulose 5-phosphate 3-epimerase (X5PL3E), EC 5.1.3.22
   L-Xylulose 5-phosphate → L-Ribulose 5-phosphate  (cytosol)
   Genes: araD [WP_018075004_1]

77. Glycerol-3-phosphatase (G3PT), EC 3.1.3.21
   Glycerol 3-phosphate + H2O → Glycerol + Phosphate  (cytosol)
   Genes: HMPREF9456_RS14995 [WP_006844408_1] or HMPREF9456_RS16165 [WP_006844646_1]

78. Glycerol kinase (GLYK), EC 2.7.1.30
   ATP + Glycerol → ADP + Glycerol 3-phosphate + H+  (cytosol)
   Genes: glpK [WP_006842692_1]

79. Ribose 5-phosphate phosphatase (R5PP)
   H2O + Alpha-D-Ribose 5-phosphate → Phosphate + D-Ribose  (cytosol)
   Genes: HMPREF9456_RS16165 [WP_006844646_1]

80. Ribokinase (RBK), EC 2.7.1.15
   ATP + D-Ribose → ADP + H+ + Alpha-D-Ribose 5-phosphate  (cytosol)
   Genes: HMPREF9456_RS04785 [WP_006842338_1] or HMPREF9456_RS07030 [WP_006842802_1] or rbsK [WP_006843898_1]

Genes: HMPREF9456_RS02225, HMPREF9456_RS08550, HMPREF9456_RS01270, HMPREF9456_RS06125, murQ, HMPREF9456_RS12735, HMPREF9456_RS10535, HMPREF9456_RS05315, WP_006841738.1, HMPREF9456_RS03905, araA, HMPREF9456_RS07410, HMPREF9456_RS10795, HMPREF9456_RS11295, HMPREF9456_RS07030, HMPREF9456_RS12615, deoC, queD, HMPREF9456_RS12015, HMPREF9456_RS16165, HMPREF9456_RS03910, cobU, HMPREF9456_RS02610, HMPREF9456_RS14995, HMPREF9456_RS03260, nagB, galK, HMPREF9456_RS03830, glpK, uxaC, HMPREF9456_RS10395, HMPREF9456_RS09580, HMPREF9456_RS05020, HMPREF9456_RS09155, HMPREF9456_RS00760, HMPREF9456_RS04595, HMPREF9456_RS01670, HMPREF9456_RS05510, bglX, HMPREF9456_RS16150, HMPREF9456_RS09615, HMPREF9456_RS09930, HMPREF9456_RS05295, mce, scpA, uxuA, pflB, pflA, pfkA, HMPREF9456_RS02645, HMPREF9456_RS10250, WP_006842323.1, HMPREF9456_RS08030, HMPREF9456_RS08310, glmM, HMPREF9456_RS03505, HMPREF9456_RS08370, pta, HMPREF9456_RS04785, rbsK, HMPREF9456_RS11090, araD, HMPREF9456_RS05310, galE, HMPREF9456_RS03970, HMPREF9456_RS10415, HMPREF9456_RS10450, xylA, HMPREF9456_RS05520